Cardiolipin Biosynthesis CL(a-13:0/i-18:0/i-21:0/i-12:0)[rac] (SMP0460812)

Organism: Homo sapiens
Category: Metabolite Pathway / Metabolic

Summary
Cardiolipin (CL) is an important component of the inner mitochondrial membrane where it constitutes about 20% of the total lipid composition. It is essential for the optimal function of numerous enzymes that are involved in mitochondrial energy metabolism (Wikipedia). Cardiolipin biosynthesis occurs mainly in the mitochondria, but there also exists an alternative synthesis route for CDP-diacylglycerol that takes place in the endoplasmic reticulum. This second route may supplement this pathway. All membrane-localized enzymes are coloured dark green in the image. First, dihydroxyacetone phosphate (or glycerone phosphate) from glycolysis is used by the cytosolic enzyme glycerol-3-phosphate dehydrogenase [NAD(+)] to synthesize sn-glycerol 3-phosphate. Second, the mitochondrial outer membrane enzyme glycerol-3-phosphate acyltransferase esterifies an acyl-group to the sn-1 position of sn-glycerol 3-phosphate to form 1-acyl-sn-glycerol 3-phosphate (lysophosphatidic acid or LPA). Third, the enzyme 1-acyl-sn-glycerol-3-phosphate acyltransferase converts LPA into phosphatidic acid (PA or 1,2-diacyl-sn-glycerol 3-phosphate) by esterifying an acyl-group to the sn-2 position of the glycerol backbone. PA is then transferred to the inner mitochondrial membrane to continue cardiolipin synthesis. Fourth, magnesium-dependent phosphatidate cytidylyltransferase catalyzes the conversion of PA into CDP-diacylglycerol. Fifth, CDP-diacylglycerol--glycerol-3-phosphate 3-phosphatidyltransferase synthesizes phosphatidylglycerophosphate (PGP). Sixth, phosphatidylglycerophosphatase and protein-tyrosine phosphatase dephosphorylates PGP to form phosphatidylglycerol (PG). Last, cardiolipin synthase catalyzes the synthesis of cardiolipin by transferring a phosphatidyl group from a second CDP-diacylglycerol to PG. It requires a divalent metal cation cofactor.

Proteins
Glycerol-3-phosphate dehydrogenase [NAD(+)], cytoplasmic (GPD1, P21695); 1-Acyl-sn-glycerol-3-phosphate acyltransferase epsilon (AGPAT5, Q9NUQ2); Phosphatidate cytidylyltransferase 2 (CDS2, O95674); CDP-diacylglycerol--glycerol-3-phosphate 3-phosphatidyltransferase, mitochondrial (PGS1, Q32NB8); Phosphatidylglycerophosphatase and protein-tyrosine phosphatase 1 (PTPMT1, Q8WUK0); Cardiolipin synthase (CRLS1, Q9UJA2); Glycerol-3-phosphate acyltransferase

Genes in the diagram
GPAM

Metabolites
Anteisotridecanoyl-CoA; CDP-DG(a-13:0/i-18:0); CDP-DG(i-21:0/i-12:0); Coenzyme A; Cytidine monophosphate; Cytidine triphosphate; Dihydroxyacetone phosphate; Glycerol 3-phosphate; Hydrogen Ion; Isooctadecanoyl-CoA; LysoPA(a-13:0/0:0); NAD; NADH; PA(a-13:0/i-18:0); PG(16:0/16:0); PGP(a-13:0/i-18:0); Phosphate; Pyrophosphate; Water

Reactions among these elements
1. Dihydroxyacetone phosphate + NADH => Glycerol 3-phosphate + NAD; catalyst: Glycerol-3-phosphate dehydrogenase [NAD(+)], cytoplasmic (GPD1)
2. Anteisotridecanoyl-CoA + Glycerol 3-phosphate => Coenzyme A + LysoPA(a-13:0/0:0); catalyst: Glycerol-3-phosphate acyltransferase (GPAM)
3. LysoPA(a-13:0/0:0) + Isooctadecanoyl-CoA => PA(a-13:0/i-18:0) + Coenzyme A; catalyst: 1-Acyl-sn-glycerol-3-phosphate acyltransferase epsilon (AGPAT5)
4. Cytidine triphosphate + PA(a-13:0/i-18:0) => Pyrophosphate + CDP-DG(a-13:0/i-18:0); catalyst: Phosphatidate cytidylyltransferase 2 (CDS2)
5. CDP-DG(a-13:0/i-18:0) + Glycerol 3-phosphate => PGP(a-13:0/i-18:0) + Cytidine monophosphate; catalyst: CDP-diacylglycerol--glycerol-3-phosphate 3-phosphatidyltransferase, mitochondrial (PGS1)

References
PMID 16678169, PMID 21173190, PMID 22409430, PMID 16460752, PMID 24549054, PMID 7772607, PMID 14702039, PMID 17974005